One subsystem of AGORA2 Streptococcus sanguinis SK405, a genome-scale metabolic model of Streptococcus sanguinis SK405, version 2.01: 32 reactions and 25 genes.

1. alcophosphamide:NAD+ oxidoreductase
   Aldophosphamide + H+ + NADH <-> Alcophosphamide + NAD+  (cytosol)
   Genes: DQM63_RS02610 [WP_002901066.1] or HMPREF9390_RS02150 or HMPREF9390_RS01480 or HMPREF9390_RS04255 or HMPREF9390_RS06050

2. 2-carboxybenzaldehyde dehydrogenase
   H2O + NAD+ + o-Formylbenzoic acid <-> 2 H+ + NADH + Phthalate  (cytosol)
   Genes: WP_032910421.1 or HMPREF9390_RS07345

3. 2-Hydroxy-6-oxo-6-(2-carboxyphenyl)-hexa-2,4-dienoate hydrolase
   2-Hydroxy-6-oxo-6-(2-carboxyphenyl)-hexa-2,4-dienoate + H2O <-> H+ + 2-Oxopent-4-enoate + Phthalate  (cytosol)
   Genes: HMPREF9390_RS04025

4. 2-Hydroxy-6-oxo-(2-aminophenyl)-hexa-2,4-dienoate benzoylhydrolase
   2-Hydroxy-6-oxo-(2-aminophenyl)-hexa-2,4-dienoate + H2O <-> anthranilate + H+ + 2-Oxopent-4-enoate  (cytosol)
   Genes: HMPREF9390_RS04025

5. 2-Hydroxy-6-oxo-octa-2,4-dienoate acylhydrolase
   2-Hydroxy-6-oxo-octa-2,4-dienoate + H2O <-> H+ + 2-Oxopent-4-enoate + Propionate  (cytosol)
   Genes: HMPREF9390_RS04025

6. cis-3-Chloro-2-propene-1-ol:NAD+ oxidoreductase
   cis-3-Chloro-2-propene-1-ol + NAD+ <-> cis-3-Chloroallyl aldehyde + H+ + NADH  (cytosol)
   Genes: HMPREF9390_RS02150 or DQM63_RS02610 [WP_002901066.1] or HMPREF9390_RS06050 or HMPREF9390_RS01480 or HMPREF9390_RS04255

7. Cyromazine hydrolase
   Cyclopropylmelamine + H2O + H+ <-> N-Cyclopropylammeline + Ammonium  (cytosol)
   Genes: HMPREF9390_RS08730 or DQM63_RS07255 [WP_002895042.1]

8. N-Cyclopropylammeline Hydrolase
   N-Cyclopropylammeline + H2O + H+ <-> N-Cyclopropylammelide + Ammonium  (cytosol)
   Genes: HMPREF9390_RS08730 or DQM63_RS07255 [WP_002895042.1]

9. N-Cyclopropylammelide Hydrolase
   N-Cyclopropylammelide + H2O + H+ <-> Cyanuric acid + Cyclopropylamine  (cytosol)
   Genes: HMPREF9390_RS08730 or DQM63_RS07255 [WP_002895042.1]

10. Dichloromethane chloride-lyase (chloride-hydrolysing)
   Dichloromethane + H2O <-> 2 Hydrochloric Acid + formaldehyde  (cytosol)
   Genes: HMPREF9390_RS07430

11. formaldehyde:NAD+ oxidoreductase (mycothiol-formylating)
   formaldehyde + Mycothiol + NAD+ <-> H+ + NADH + S-Formylmycothiol  (cytosol)
   Genes: HMPREF9390_RS07345 or WP_032910421.1

12. 5,6-dihydro-5-fluorouracil amidohydrolase
   5,6-Dihydro-5-fluorouracil + H2O <-> alpha-Fluoro-beta-ureidopropionic acid + H+  (cytosol)
   Genes: HMPREF9390_RS08080 or HMPREF9390_RS08075 or HMPREF9390_RS08090

13. 5-deoxy-5-fluorocytidine aminohydrolase
   5-Deoxy-5-fluorocytidine + H2O + H+ <-> 5-Deoxy-5-fluorouridine + Ammonium  (cytosol)
   Genes: HMPREF9390_RS04910

14. 5-fluorouridine monophosphate:diphosphate phospho-alpha-D-ribosyl-transferase
   5-Fluorouracil + H+ + 5-Phospho-alpha-D-ribose 1-diphosphate <-> 5-Fluorouridine monophosphate + Diphosphate  (cytosol)
   Genes: WP_002901944.1 or HMPREF9390_RS01995

15. Trichloroethanol:NAD+ Oxidoreductase, EC 1.1.1.1
   Chloral Hydrate + H+ + NADH -> Trichloroethanol + H2O + NAD+  (cytosol)
   Genes: DQM63_RS02610 [WP_002901066.1] or HMPREF9390_RS02150 or HMPREF9390_RS06050 or HMPREF9390_RS01480 or HMPREF9390_RS04255
   KEGG R07105

16. 4-Hydroxymethylsalicylaldehyde: NAD+ Oxidoreductase
   2-Hydroxy-4-hydroxymethyl-benzaldehyde + H2O + NAD+ <-> 4-Hydroxymethylsalicylate + 2 H+ + NADH  (cytosol)
   Genes: WP_032910421.1 or HMPREF9390_RS07345

17. 1-Hydroxy-2-naphthaldehyde: NAD+ Oxidoreductase
   1-Hydroxy-2-naphthaldehyde + H2O + NAD+ <-> 1-Hydroxy-2-naphthoate + 2 H+ + NADH  (cytosol)
   Genes: HMPREF9390_RS07345 or WP_032910421.1

18. 4-hydroxy-5-phenyltetrahydro-1,3-oxazin-2-one:NAD+ oxidoreductase
   4-Hydroxy-5-phenyltetrahydro-1,3-oxazin-2-one + NAD+ <-> 5-Phenyl-1,3-oxazinane-2,4-dione + H+ + NADH  (cytosol)
   Genes: HMPREF9390_RS02150 or DQM63_RS02610 [WP_002901066.1] or HMPREF9390_RS06050 or HMPREF9390_RS01480 or HMPREF9390_RS04255

19. 4-Isopropenyl-2-oxy-cyclohexanecarboxyl-CoA Hydrolase
   4-Isopropenyl-2-ketocyclohexane-1-carboxyl-CoA + H2O <-> 3-Isopropenylpimelyl-CoA + H+  (cytosol)
   Genes: HMPREF9390_RS04025

20. ATP:5-methyldeoxycytidine-5-phosphate phosphotransferase
   ATP + Deoxy-5-methylcytidylate <-> 5-Methyldeoxycytidine diphosphate + ADP  (cytosol)
   Genes: pyrH [WP_002894857.1]

21. 3-Methylsalicylaldehyde: NAD+ Oxidoreductase
   H2O + 2-Hydroxy-3-methylbenzaldehyde + NAD+ <-> 3-Methylsalicylate + 2 H+ + NADH  (cytosol)
   Genes: HMPREF9390_RS07345 or WP_032910421.1

22. 1-Naphthaldehyde: NAD+ Oxidoreductase
   1-Naphthaldehyde + H2O + NAD+ <-> alpha-Naphthoic acid + 2 H+ + NADH  (cytosol)
   Genes: WP_032910421.1 or HMPREF9390_RS07345

23. 2-Naphthaldehyde: NAD+ Oxidoreductase
   2-Naphthaldehyde + H2O + NAD+ <-> beta-Naphthoic acid + 2 H+ + NADH  (cytosol)
   Genes: HMPREF9390_RS07345 or WP_032910421.1

24. 6-oxocyclohex-1-ene-1-carbonyl-CoA hydrolase (decyclizing)
   6-Ketoxycyclohex-1-ene-1-carboxyl-CoA + 2 H2O <-> 3-Hydroxypimelyl-CoA + H+  (cytosol)
   Genes: HMPREF9390_RS04025

25. 6-Oxo-2-hydroxy-7-(4-chlorophenyl)-3,8,8-trichloroocta-2E,4E,7E-trienoate hydrolase
   6-Oxo-2-hydroxy-7-(4-chlorophenyl)-3,8,8-trichloroocta-2E,4E,7E- trienoate + H2O <-> 2-(4-Chlorophenyl)-3,3-dichloropropenoate + H+ + 2-Hydroxy-3-chloropenta-2,4-dienoate  (cytosol)
   Genes: HMPREF9390_RS04025

26. Penicillin hydrolase
   H2O + Penicillin <-> H+ + Penicilloic acid  (cytosol)
   Genes: HMPREF9390_RS08075 or HMPREF9390_RS08090 or HMPREF9390_RS08080

27. Penicillin G Hydrolase
   H2O + Penicillin G -> Benzylpenicilloic acid + H+  (cytosol)
   Genes: HMPREF9390_RS08090 or HMPREF9390_RS08075 or HMPREF9390_RS08080

28. 2-phenyl-1,3-propanediol monocarbamate:NAD+ oxidoreductase
   2-Phenyl-1,3-propanediol monocarbamate + NAD+ <-> 3-Carbamoyl-2-phenylpropionaldehyde + H+ + NADH  (cytosol)
   Genes: HMPREF9390_RS01480 or HMPREF9390_RS04255 or HMPREF9390_RS06050 or HMPREF9390_RS02150 or DQM63_RS02610 [WP_002901066.1]

29. Styrene-oxide isomerase
   Styrene oxide <-> phenylacetaldehyde  (cytosol)
   Genes: DQM63_RS02350 [WP_002901147.1] or DQM63_RS02355 [WP_002901146.1]

30. trans-3-Chloro-2-propene-1-ol:NAD+ oxidoreductase
   NAD+ + trans-3-Chloro-2-propene-1-ol <-> H+ + NADH + trans-3-Chloroallyl aldehyde  (cytosol)
   Genes: HMPREF9390_RS04255 or HMPREF9390_RS01480 or HMPREF9390_RS06050 or HMPREF9390_RS02150 or DQM63_RS02610 [WP_002901066.1]

31. 6-thioinosine 5-monophosphate:NAD+ oxidoreductase
   6-Thioinosine 5-monophosphate + H2O + NAD+ <-> 6-Thioxanthine 5-monophosphate + H+ + NADH  (cytosol)
   Genes: guaB [WP_002910933.1]

32. ATP:viomycin O-phosphotransferase
   ATP + Viomycin <-> ADP + H+ + O-Phosphoviomycin  (cytosol)
   Genes: DQM63_RS01570 [WP_000301974.1] or WP_032910455.1 or HMPREF9390_RS09305 or DQM63_RS07190 [WP_002895076.1]

Genes: DQM63_RS02610, HMPREF9390_RS02150, HMPREF9390_RS01480, HMPREF9390_RS04255, HMPREF9390_RS06050, WP_032910421.1, HMPREF9390_RS07345, HMPREF9390_RS08730, DQM63_RS07255, HMPREF9390_RS07430, HMPREF9390_RS08080, HMPREF9390_RS08075, HMPREF9390_RS08090, HMPREF9390_RS04910, WP_002901944.1, HMPREF9390_RS01995, HMPREF9390_RS04025, pyrH, DQM63_RS02350, DQM63_RS02355, guaB, DQM63_RS01570, WP_032910455.1, HMPREF9390_RS09305, DQM63_RS07190

Subsystem: Xenobiotics metabolism